Geraniol degradation in Mycolicibacterium neoaurum
Subsystem of 1795.26 (emmamglass/ProbioticsAndWomensHealth), a genome-scale metabolic model of Mycolicibacterium neoaurum. It holds 6 reactions and 34 genes.
The model file names no subsystems; reactions are grouped by the subsystem or pathway that their identifiers have in BiGG, VMH, KEGG or MetaCyc, so a group may be only a fragment of its pathway.
Identifiers like pseq:AD006_31815 are KEGG genes, often of other species, which seem to stand in for this genome's matching genes.

reaction | equation | compartment | EC | gene rule | PMID
3-hydroxy-5-methylhex-4-enoyl-CoA hydro-lyase | (2E)-5-Methylhexa-2,4-dienoyl-CoA + H2O <=> 3-Hydroxy-5-methylhex-4-enoyl-CoA | cytosol | 4.2.1.-, 4.2.1.17 | pseq:AD006_31815 or myn:MyAD_06365 or myn:MyAD_11340 or myn:MyAD_19315 or myn:MyAD_00230 or myn:MyAD_21195 or myn:MyAD_10210 or myn:MyAD_22850 or god:GKZ92_20450 or myn:MyAD_22515 or myn:MyAD_06075 or mgo:AFA91_28210 or myn:MyAD_23665 or myn:MyAD_20760 or myn:MyAD_06355 or paut:Pdca_66850 or myn:MyAD_07930 or myn:MyAD_24075 or sdf:ACG33_12435 or mne:D174_13415 or myn:MyAD_21190 or myn:MyAD_22015 or mye:AB431_01850 or mnv:MNVI_10300 | -
3-hydroxy-5-methylhex-4-enoyl-CoA:NAD+ oxidoreductase | NAD + 3-Hydroxy-5-methylhex-4-enoyl-CoA <=> 5-Methyl-3-oxo-4-hexenoyl-CoA + NADH + H+ | cytosol | 1.1.1.35 | myn:MyAD_22850 | -
3-methylcrotonyl-CoA:acetyl-CoA C-acyltransferase | 5-Methyl-3-oxo-4-hexenoyl-CoA + CoA <=> Acetyl-CoA + Dimethylacryloyl-CoA | cytosol | 2.3.1.-, 2.3.1.16 | myn:MyAD_20810 or myn:MyAD_21250 or myv:G155_01880 or myn:MyAD_12460 or myn:MyAD_19520 or mye:AB431_25055 or muz:H4N58_00595 | -
7-methyl-3-oxo-6-octenoyl-CoA:acetyl-CoA C-acyltransferase | 7-Methyl-3-oxo-6-octenoyl-CoA + CoA <=> 5-Methylhex-4-enoyl-CoA + Acetyl-CoA | cytosol | 2.3.1.-, 2.3.1.16 | myn:MyAD_20810 or myn:MyAD_21250 or myv:G155_01880 or myn:MyAD_12460 or myn:MyAD_19520 or mye:AB431_25055 or muz:H4N58_00595 | -
citronellyl-CoA ligase | Citronellate + ATP + CoA => Citronellyl-CoA + PPi + AMP + H+ | cytosol | 6.2.1.- | psil:PMA3_07900 or saln:SALB1_1781 | -
3-Hydroxy-3-(4-Methylpent-3-En-1-Yl)Glutaryl-Coa Acetate-Lyase (7-Methyl-3-Oxooct-6-Enoyl-Coa-Forming) | 3-Hydroxy-3-(4-methylpent-3-en-1-yl)glutaryl-CoA <=> 7-Methyl-3-oxo-6-octenoyl-CoA + Acetate | cytosol | 4.1.3.26, 4.1.3.4 | myn:MyAD_09355 | -

Genes: pseq:AD006_31815, myn:MyAD_06365, myn:MyAD_11340, myn:MyAD_19315, myn:MyAD_00230, myn:MyAD_21195, myn:MyAD_10210, myn:MyAD_22850, god:GKZ92_20450, myn:MyAD_22515, myn:MyAD_06075, mgo:AFA91_28210, myn:MyAD_23665, myn:MyAD_20760, myn:MyAD_06355, paut:Pdca_66850, myn:MyAD_07930, myn:MyAD_24075, sdf:ACG33_12435, mne:D174_13415, myn:MyAD_21190, myn:MyAD_22015, mye:AB431_01850, mnv:MNVI_10300, myn:MyAD_20810, myn:MyAD_21250, myv:G155_01880, myn:MyAD_12460, myn:MyAD_19520, mye:AB431_25055, muz:H4N58_00595, psil:PMA3_07900, saln:SALB1_1781, myn:MyAD_09355